Riboflavin metabolism - Prochlorococcus marinus NATL2A
KEGG pathway pmn00740
Organism: Prochlorococcus marinus NATL2A (Prokaryotes > Bacteria > Cyanobacteriota > Prochlorococcus)
Projected from a reference pathway through KEGG orthologs, so not all of it need apply to this organism.
Class: Metabolism > Metabolism of cofactors and vitamins

## Riboflavin biosynthesis, plants and bacteria, GTP => riboflavin/FMN/FAD (module M00125, partly present)
1) GTP => 2,5-Diamino-6-(5-phospho-D-ribosylamino)pyrimidin-4(3H)-one. GTP + 4 H2O <=> Formate + 2,5-Diamino-6-(5-phospho-D-ribosylamino)pyrimidin-4(3H)-one + 2 Orthophosphate (R00425, EC 3.5.4.25). Catalysed by 3,4-dihydroxy 2-butanone 4-phosphate synthase / GTP cyclohydrolase II: PMN2A_0317.
2) 2,5-Diamino-6-(5-phospho-D-ribosylamino)pyrimidin-4(3H)-one => 5-Amino-6-(5'-phosphoribosylamino)uracil. 2,5-Diamino-6-(5-phospho-D-ribosylamino)pyrimidin-4(3H)-one + H2O <=> 5-Amino-6-(5'-phosphoribosylamino)uracil + Ammonia (R03459, EC 3.5.4.26). Catalysed by diaminohydroxyphosphoribosylaminopyrimidine deaminase / 5-amino-6-(5-phosphoribosylamino)uracil reductase: PMN2A_0831.
3) 5-Amino-6-(5'-phosphoribosylamino)uracil => 5-Amino-6-(5'-phospho-D-ribitylamino)uracil. 5-Amino-6-(5'-phospho-D-ribitylamino)uracil + NADP+ <=> 5-Amino-6-(5'-phosphoribosylamino)uracil + NADPH + H+ (R03458, EC 1.1.1.193). Catalysed by diaminohydroxyphosphoribosylaminopyrimidine deaminase / 5-amino-6-(5-phosphoribosylamino)uracil reductase: PMN2A_0831.
4) 5-Amino-6-(5'-phospho-D-ribitylamino)uracil => 5-Amino-6-(1-D-ribitylamino)uracil. Reaction R07280. No gene is listed for this step.
5) New starting compound: D-Ribulose 5-phosphate => L-3,4-Dihydroxybutan-2-one 4-phosphate. D-Ribulose 5-phosphate <=> L-3,4-Dihydroxybutan-2-one 4-phosphate + Formate (R07281, EC 4.1.99.12). Catalysed by 3,4-dihydroxy 2-butanone 4-phosphate synthase / GTP cyclohydrolase II: PMN2A_0317.
6) 5-Amino-6-(1-D-ribitylamino)uracil + L-3,4-Dihydroxybutan-2-one 4-phosphate => 6,7-Dimethyl-8-(D-ribityl)lumazine. 5-Amino-6-(1-D-ribitylamino)uracil + L-3,4-Dihydroxybutan-2-one 4-phosphate <=> 6,7-Dimethyl-8-(D-ribityl)lumazine + 2 H2O + Orthophosphate (R04457, EC 2.5.1.78). Catalysed by 6,7-dimethyl-8-ribityllumazine synthase: PMN2A_1241.
7) 6,7-Dimethyl-8-(D-ribityl)lumazine => Riboflavin. 2 6,7-Dimethyl-8-(D-ribityl)lumazine <=> Riboflavin + 5-Amino-6-(1-D-ribitylamino)uracil (R00066, EC 2.5.1.9). Catalysed by riboflavin synthase: PMN2A_1773.
8) Riboflavin => FMN. ATP + Riboflavin <=> ADP + FMN (R00549, EC 2.7.1.26). Catalysed by riboflavin kinase / FMN adenylyltransferase: PMN2A_0839.
9) FMN => FAD. ATP + FMN <=> Diphosphate + FAD (R00161, EC 2.7.7.2). Catalysed by riboflavin kinase / FMN adenylyltransferase: PMN2A_0839.

## Further reactions
- Dimethylallyl phosphate + Reduced FMN => Prenylated FMNH2. Dimethylallyl phosphate + Reduced FMN <=> Prenylated FMNH2 + Orthophosphate (R11225, EC 2.5.1.129). Catalysed by flavin prenyltransferase: PMN2A_0361.
- Dimethylallyl diphosphate => Dimethylallyl phosphate. Dimethylallyl diphosphate + H2O <=> Dimethylallyl phosphate + Orthophosphate (R12896, EC 3.6.1.-). Catalysed by ADP-ribose diphosphatase: PMN2A_1652.

## Compounds on the reference map, across all species
FAD; GTP; FMN; D-Ribulose 5-phosphate; Dimethylallyl diphosphate; Riboflavin; Ribitol; Reduced riboflavin; 5-Amino-6-(5'-phosphoribosylamino)uracil; 2,5-Diamino-6-(5-phospho-D-ribosylamino)pyrimidin-4(3H)-one; FADH2; Prenol; Lumichrome; Reduced FMN; Dimethylbenzimidazole; 6,7-Dimethyl-8-(D-ribityl)lumazine; 5-Amino-6-(5'-phospho-D-ribitylamino)uracil; 5-Amino-6-(1-D-ribitylamino)uracil; 7-Hydroxy-6-methyl-8-ribityllumazine; L-3,4-Dihydroxybutan-2-one 4-phosphate; 2-Amino-5-formylamino-6-(5-phospho-D-ribosylamino)pyrimidin-4(3H)-one; 2,5-Diamino-6-(5-phospho-D-ribitylamino)pyrimidin-4(3H)-one; Dimethylallyl phosphate; Prenylated FMNH2

## Related pathways
- Pentose phosphate pathway; Pentose and glucuronate interconversions; Purine metabolism; Porphyrin metabolism; Terpenoid backbone biosynthesis
